Pathway: Biosynthesis of cofactors - Kosakonia sp. CCTCC M2018092 (part 2 of 2)
KEGG pathway kot01240
Organism: Kosakonia sp. CCTCC M2018092 (Prokaryotes > Bacteria > Enterobacteria > Kosakonia)
The steps and any description are KEGG's general ones. This genome's genes are matched to them by orthology.

## Pyridoxal phosphate biosynthesis, erythrose-4P => pyridoxal-P (module M00124, complete in this genome)
2. 4-Phospho-D-erythronate <=> 2-Oxo-3-hydroxy-4-phosphobutanoate. 4-Phospho-D-erythronate + NAD+ <=> 2-Oxo-3-hydroxy-4-phosphobutanoate + NADH + H+ (R04210, EC 1.1.1.290). Catalysed by erythronate-4-phosphate dehydrogenase: pdxB (EH164_06975).
3. 2-Oxo-3-hydroxy-4-phosphobutanoate <=> O-Phospho-4-hydroxy-L-threonine. O-Phospho-4-hydroxy-L-threonine + 2-Oxoglutarate <=> 2-Oxo-3-hydroxy-4-phosphobutanoate + L-Glutamate (R05085, EC 2.6.1.52). Catalysed by phosphoserine aminotransferase: serC (EH164_14645).
4. O-Phospho-4-hydroxy-L-threonine => 2-Amino-3-oxo-4-phosphonooxybutyrate. O-Phospho-4-hydroxy-L-threonine + NAD+ <=> 2-Amino-3-oxo-4-phosphonooxybutyrate + NADH + H+ (R05681, EC 1.1.1.262). Catalysed by 4-hydroxythreonine-4-phosphate dehydrogenase: pdxA (EH164_18750).
5. 2-Amino-3-oxo-4-phosphonooxybutyrate => 3-Amino-2-oxopropyl phosphate. 2-Amino-3-oxo-4-phosphonooxybutyrate <=> 3-Amino-2-oxopropyl phosphate + CO2 (R07406, EC 1.1.1.262). Catalysed by 4-hydroxythreonine-4-phosphate dehydrogenase: pdxA.
6. 3-Amino-2-oxopropyl phosphate => Pyridoxine phosphate. 3-Amino-2-oxopropyl phosphate + 1-Deoxy-D-xylulose 5-phosphate <=> Pyridoxine phosphate + Orthophosphate + 2 H2O (R05838, EC 2.6.99.2). Catalysed by pyridoxine 5-phosphate synthase: EH164_05590.
7. Pyridoxine phosphate => Pyridoxal phosphate. Pyridoxine phosphate + Oxygen <=> Hydrogen peroxide + Pyridoxal phosphate (R00278, EC 1.4.3.5). Catalysed by pyridoxamine 5'-phosphate oxidase: pdxH (EH164_12500).

## De novo pyrimidine biosynthesis, glutamine (+ PRPP) => UMP (module M00051, complete in this genome)
1. L-Glutamine => Carbamoyl phosphate. 2 ATP + L-Glutamine + HCO3- + H2O <=> 2 ADP + Orthophosphate + L-Glutamate + Carbamoyl phosphate (R00575, EC 6.3.5.5). Catalysed by carbamoyl-phosphate synthase large subunit: EH164_18795; carbamoyl-phosphate synthase small subunit: EH164_18800.
2. Carbamoyl phosphate => N-Carbamoyl-L-aspartate. Carbamoyl phosphate + L-Aspartate <=> Orthophosphate + N-Carbamoyl-L-aspartate (R01397, EC 2.1.3.2). Catalysed by aspartate carbamoyltransferase catalytic subunit: pyrB (EH164_19760); aspartate carbamoyltransferase regulatory subunit: EH164_19765.
3. N-Carbamoyl-L-aspartate => (S)-Dihydroorotate. (S)-Dihydroorotate + H2O <=> N-Carbamoyl-L-aspartate (R01993, EC 3.5.2.3). Catalysed by dihydroorotase: EH164_13955, EH164_19820.
4. (S)-Dihydroorotate => Orotate. (S)-Dihydroorotate + Quinone <=> Orotate + Hydroquinone (R01868, EC 1.3.5.2). Catalysed by dihydroorotate dehydrogenase: EH164_14480.
5. Orotate + 5-Phospho-alpha-D-ribose 1-diphosphate => Orotidine 5'-phosphate. Orotidine 5'-phosphate + Diphosphate <=> Orotate + 5-Phospho-alpha-D-ribose 1-diphosphate (R01870, EC 2.4.2.10). Catalysed by orotate phosphoribosyltransferase: EH164_00445.
6. Orotidine 5'-phosphate => UMP. Orotidine 5'-phosphate <=> UMP + CO2 (R00965, EC 4.1.1.23). Catalysed by orotidine-5'-phosphate decarboxylase: EH164_10800.

## Pyrimidine ribonucleotide biosynthesis, UMP => UDP/UTP,CDP/CTP (module M00052, complete in this genome)
1. UMP <=> UDP. ATP + UMP <=> ADP + UDP (R00158, EC 2.7.4.22). Catalysed by uridylate kinase: EH164_18205.
2. UDP <=> UTP. ATP + UDP <=> ADP + UTP (R00156, EC 2.7.4.6). Catalysed by nucleoside-diphosphate kinase: EH164_05780.
3. UTP => CTP. ATP + UTP + Ammonia <=> ADP + Orthophosphate + CTP (R00571, EC 6.3.4.2). Catalysed by CTP synthase: pyrG (EH164_17860). Alternatively: ATP + UTP + L-Glutamine + H2O <=> ADP + Orthophosphate + CTP + L-Glutamate (R00573, EC 6.3.4.2). Catalysed by CTP synthase: pyrG.
4. CTP <=> CDP. ATP + CDP <=> ADP + CTP (R00570, EC 2.7.4.6). Catalysed by nucleoside-diphosphate kinase: EH164_05780.

## NAD biosynthesis, aspartate => quinolinate => NAD (module M00115, complete in this genome)
1. L-Aspartate => Iminoaspartate. L-Aspartate + Oxygen <=> Iminoaspartate + Hydrogen peroxide (R00481, EC 1.4.3.16). Catalysed by L-aspartate oxidase: EH164_05540.
2. Iminoaspartate => Quinolinate. Quinolinate + 2 H2O + Orthophosphate <=> Iminoaspartate + Glycerone phosphate (R04292, EC 2.5.1.72). Catalysed by quinolinate synthase: nadA (EH164_15570).
3. Quinolinate => Nicotinate D-ribonucleotide. Nicotinate D-ribonucleotide + Diphosphate + CO2 <=> Quinolinate + 5-Phospho-alpha-D-ribose 1-diphosphate (R03348, EC 2.4.2.19). Catalysed by nicotinate-nucleotide pyrophosphorylase (carboxylating): EH164_18485.
4. Nicotinate D-ribonucleotide => Deamino-NAD+. ATP + Nicotinate D-ribonucleotide <=> Diphosphate + Deamino-NAD+ (R03005, EC 2.7.7.18). Catalysed by nicotinate-nucleotide adenylyltransferase: EH164_15980.
5. Deamino-NAD+ => NAD+. ATP + Deamino-NAD+ + Ammonia <=> AMP + Diphosphate + NAD+ (R00189, EC 6.3.1.5). Catalysed by NAD+ synthase: EH164_12905.

## Pantothenate biosynthesis, valine/L-aspartate => pantothenate (module M00119, complete in this genome)
1. L-Valine <=> 3-Methyl-2-oxobutanoic acid. L-Valine + 2-Oxoglutarate <=> 3-Methyl-2-oxobutanoic acid + L-Glutamate (R01214, EC 2.6.1.42). Catalysed by branched-chain amino acid aminotransferase: EH164_21645.
2. 3-Methyl-2-oxobutanoic acid => 2-Dehydropantoate. 5,10-Methylenetetrahydrofolate + 3-Methyl-2-oxobutanoic acid + H2O <=> Tetrahydrofolate + 2-Dehydropantoate (R01226, EC 2.1.2.11). Catalysed by 3-methyl-2-oxobutanoate hydroxymethyltransferase: panB (EH164_18350).
3. 2-Dehydropantoate => (R)-Pantoate. (R)-Pantoate + NADP+ <=> 2-Dehydropantoate + NADPH + H+ (R02472, EC 1.1.1.169). Catalysed by 2-dehydropantoate 2-reductase: EH164_05990, EH164_17045.
4. New starting compound: L-Aspartate => beta-Alanine. L-Aspartate <=> beta-Alanine + CO2 (R00489, EC 4.1.1.11). Catalysed by aspartate 1-decarboxylase: panD (EH164_18360).
5. (R)-Pantoate + beta-Alanine => Pantothenate. ATP + (R)-Pantoate + beta-Alanine <=> AMP + Diphosphate + Pantothenate (R02473, EC 6.3.2.1). Catalysed by pantoate--beta-alanine ligase: EH164_18355.

## Coenzyme A biosynthesis, pantothenate => CoA (module M00120, complete in this genome)
1. Pantothenate => D-4'-Phosphopantothenate. ATP + Pantothenate <=> ADP + D-4'-Phosphopantothenate (R03018, EC 2.7.1.33). Catalysed by type I pantothenate kinase: EH164_21185.
2. D-4'-Phosphopantothenate => (R)-4'-Phosphopantothenoyl-L-cysteine. CTP + D-4'-Phosphopantothenate + L-Cysteine <=> CMP + Diphosphate + (R)-4'-Phosphopantothenoyl-L-cysteine (R04231, EC 6.3.2.5). Catalysed by phosphopantothenoylcysteine decarboxylase / phosphopantothenate---cysteine ligase: coaBC (EH164_00465).
3. (R)-4'-Phosphopantothenoyl-L-cysteine => Pantetheine 4'-phosphate. (R)-4'-Phosphopantothenoyl-L-cysteine <=> Pantetheine 4'-phosphate + CO2 (R03269, EC 4.1.1.36). Catalysed by phosphopantothenoylcysteine decarboxylase / phosphopantothenate---cysteine ligase: coaBC.
4. Pantetheine 4'-phosphate => Dephospho-CoA. ATP + Pantetheine 4'-phosphate <=> Diphosphate + Dephospho-CoA (R03035, EC 2.7.7.3). Catalysed by pantetheine-phosphate adenylyltransferase: EH164_00490.
5. Dephospho-CoA => CoA. ATP + Dephospho-CoA <=> ADP + CoA (R00130, EC 2.7.1.24). Catalysed by dephospho-CoA kinase: EH164_18510.

## Biotin biosynthesis, pimeloyl-ACP/CoA => biotin (module M00123, complete in this genome)
1. Pimeloyl-[acyl-carrier protein] => 8-Amino-7-oxononanoate. Pimeloyl-[acyl-carrier protein] + L-Alanine <=> 8-Amino-7-oxononanoate + Acyl-carrier protein + CO2 (R10124, EC 2.3.1.47). Catalysed by 8-amino-7-oxononanoate synthase: bioF (EH164_15445).
2. New starting compound: Pimeloyl-CoA => 8-Amino-7-oxononanoate. Pimeloyl-CoA + L-Alanine <=> 8-Amino-7-oxononanoate + CoA + CO2 (R03210, EC 2.3.1.47). Catalysed by 8-amino-7-oxononanoate synthase: bioF.
3. 8-Amino-7-oxononanoate => 7,8-Diaminononanoate. S-Adenosyl-L-methionine + 8-Amino-7-oxononanoate <=> S-Adenosyl-4-methylthio-2-oxobutanoate + 7,8-Diaminononanoate (R03231, EC 2.6.1.62). Catalysed by adenosylmethionine---8-amino-7-oxononanoate aminotransferase: EH164_15455.
4. 7,8-Diaminononanoate => Dethiobiotin. ATP + 7,8-Diaminononanoate + CO2 <=> ADP + Orthophosphate + Dethiobiotin (R03182, EC 6.3.3.3). Catalysed by dethiobiotin synthetase: bioD (EH164_12235), bioD (EH164_15435).
5. Dethiobiotin => Biotin. Dethiobiotin + Sulfur donor + 2 S-Adenosyl-L-methionine + 2 e- + 2 H+ <=> Biotin + 2 L-Methionine + 2 5'-Deoxyadenosine (R01078, EC 2.8.1.6). Catalysed by biotin synthase: EH164_15450.

## Adenine ribonucleotide biosynthesis, IMP => ADP,ATP (module M00049, complete in this genome)
1. IMP => N6-(1,2-Dicarboxyethyl)-AMP. GTP + IMP + L-Aspartate <=> GDP + Orthophosphate + N6-(1,2-Dicarboxyethyl)-AMP (R01135, EC 6.3.4.4). Catalysed by adenylosuccinate synthase: purA (EH164_20135).
2. N6-(1,2-Dicarboxyethyl)-AMP => AMP. N6-(1,2-Dicarboxyethyl)-AMP <=> Fumarate + AMP (R01083, EC 4.3.2.2). Catalysed by adenylosuccinate lyase: EH164_13565.
3. AMP => ADP. ATP + AMP <=> 2 ADP (R00127, EC 2.7.4.3). Catalysed by adenylate kinase: EH164_16660.
4. ADP => ATP. ATP + NDP <=> ADP + Nucleoside triphosphate (R00331, EC 2.7.4.6). Catalysed by nucleoside-diphosphate kinase: EH164_05780.

## Lipoic acid biosynthesis, plants and bacteria, octanoyl-ACP => dihydrolipoyl-E2/H (module M00881, complete in this genome)
1. Octanoyl-[acp] => [Lipoyl-carrier protein E2]-N6-octanoyl-L-lysine. Octanoyl-[acp] + Lipoyl-carrier protein E2 <=> [Lipoyl-carrier protein E2]-N6-octanoyl-L-lysine + Acyl-carrier protein (R12427, EC 2.3.1.181). Catalysed by lipoyl(octanoyl) transferase: lipB (EH164_16030).
2. [Lipoyl-carrier protein E2]-N6-octanoyl-L-lysine => Enzyme N6-(dihydrolipoyl)lysine. [Lipoyl-carrier protein E2]-N6-octanoyl-L-lysine + [Fe-S] cluster scaffold protein carrying a [4Fe-4S]2+ cluster + 2 S-Adenosyl-L-methionine + 2 Reduced [2Fe-2S] ferredoxin + 8 H+ <=> Enzyme N6-(dihydrolipoyl)lysine + [Fe-S] cluster scaffold protein + 2 Hydrogen sulfide + 4 Fe2+ + 2 L-Methionine + 2 5'-Deoxyadenosine + 2 Oxidized [2Fe-2S] ferredoxin (R12423, EC 2.8.1.8). Catalysed by lipoyl synthase: lipA (EH164_16040).
3. From the substrate of step 1: Octanoyl-[acp] => [Glycine cleavage system H]-N6-octanoyl-L-lysine. Octanoyl-[acp] + Glycine cleavage system H <=> [Glycine cleavage system H]-N6-octanoyl-L-lysine + Acyl-carrier protein (R12428, EC 2.3.1.181). Catalysed by lipoyl(octanoyl) transferase: lipB.
4. [Glycine cleavage system H]-N6-octanoyl-L-lysine => Dihydrolipoylprotein. [Glycine cleavage system H]-N6-octanoyl-L-lysine + [Fe-S] cluster scaffold protein carrying a [4Fe-4S]2+ cluster + 2 S-Adenosyl-L-methionine + 2 Reduced [2Fe-2S] ferredoxin + 8 H+ <=> Dihydrolipoylprotein + [Fe-S] cluster scaffold protein + 2 Hydrogen sulfide + 4 Fe2+ + 2 L-Methionine + 2 5'-Deoxyadenosine + 2 Oxidized [2Fe-2S] ferredoxin (R12424, EC 2.8.1.8). Catalysed by lipoyl synthase: lipA.

## Glutathione biosynthesis, glutamate => glutathione (module M00118, complete in this genome)
1. L-Glutamate => gamma-L-Glutamyl-L-cysteine. ATP + L-Glutamate + L-Cysteine <=> ADP + Orthophosphate + gamma-L-Glutamyl-L-cysteine (R00894, EC 6.3.2.2). Catalysed by glutamate---cysteine ligase: gshA (EH164_04655).
2. gamma-L-Glutamyl-L-cysteine => Glutathione. ATP + gamma-L-Glutamyl-L-cysteine + Glycine <=> ADP + Orthophosphate + Glutathione (R00497, EC 6.3.2.3). Catalysed by glutathione synthase: EH164_03495.

## Cobalamin biosynthesis, cobyrinate a,c-diamide => cobalamin (module M00122, partly present)
1. Cob(II)yrinate a,c diamide => Adenosyl cobyrinate a,c diamide. 2 ATP + 2 Cob(II)yrinate a,c diamide + [Reduced NADPH---hemoprotein reductase] <=> 2 Triphosphate + 2 Adenosyl cobyrinate a,c diamide + [Oxidized NADPH---hemoprotein reductase] (R12184, EC 2.5.1.17). Catalysed by cob(I)alamin adenosyltransferase: cobO (EH164_10740).
2. Adenosyl cobyrinate a,c diamide => Adenosyl cobyrinate hexaamide. Reaction R05225. No gene is listed for this step.
3. Adenosyl cobyrinate hexaamide => Adenosyl cobinamide. Reaction R07302. No gene is listed for this step.
4. Adenosyl cobinamide => Adenosyl cobinamide phosphate. Adenosyl cobinamide + ATP <=> Adenosyl cobinamide phosphate + ADP (R05221, EC 2.7.1.156). Catalysed by adenosylcobinamide kinase / adenosylcobinamide-phosphate guanylyltransferase: EH164_08295. Alternatively: Adenosyl cobinamide + GTP <=> Adenosyl cobinamide phosphate + GDP (R06558, EC 2.7.1.156). Catalysed by adenosylcobinamide kinase / adenosylcobinamide-phosphate guanylyltransferase: EH164_08295.
5. Adenosyl cobinamide phosphate => Adenosine-GDP-cobinamide. Adenosyl cobinamide phosphate + GTP <=> Adenosine-GDP-cobinamide + Diphosphate (R05222, EC 2.7.7.62). Catalysed by adenosylcobinamide kinase / adenosylcobinamide-phosphate guanylyltransferase: EH164_08295.
6. New starting compound: Dimethylbenzimidazole => N1-(5-Phospho-alpha-D-ribosyl)-5,6-dimethylbenzimidazole. Nicotinate D-ribonucleotide + Dimethylbenzimidazole <=> Nicotinate + N1-(5-Phospho-alpha-D-ribosyl)-5,6-dimethylbenzimidazole + H+ (R04148, EC 2.4.2.21). Catalysed by nicotinate-nucleotide--dimethylbenzimidazole phosphoribosyltransferase: cobT (EH164_08305).
7. N1-(5-Phospho-alpha-D-ribosyl)-5,6-dimethylbenzimidazole => alpha-Ribazole. N1-(5-Phospho-alpha-D-ribosyl)-5,6-dimethylbenzimidazole + H2O <=> alpha-Ribazole + Orthophosphate (R04594, EC 3.1.3.73). Catalysed by alpha-ribazole phosphatase: EH164_15985.
8. Adenosine-GDP-cobinamide + alpha-Ribazole => Cobamide coenzyme. Cobamide coenzyme + GMP <=> Adenosine-GDP-cobinamide + alpha-Ribazole (R05223, EC 2.7.8.26). Catalysed by adenosylcobinamide-GDP ribazoletransferase: EH164_08300.

## Molybdenum cofactor biosynthesis, GTP => molybdenum cofactor (module M00880, partly present)
1. GTP => (8S)-3',8-Cyclo-7,8-dihydroguanosine 5'-triphosphate. Reaction R09394. No gene is listed for this step.
2. (8S)-3',8-Cyclo-7,8-dihydroguanosine 5'-triphosphate => Precursor Z. (8S)-3',8-Cyclo-7,8-dihydroguanosine 5'-triphosphate + H2O <=> Precursor Z + Diphosphate (R11372, EC 4.6.1.17). Catalysed by cyclic pyranopterin monophosphate synthase: moaC (EH164_15385).
3. Precursor Z => Molybdopterin. Precursor Z + 2 Thiocarboxy-[sulfur-carrier protein] <=> Molybdopterin + 2 Sulfur-carrier protein (R09395, EC 2.8.1.12). Catalysed by molybdopterin synthase catalytic subunit: moaE (EH164_15375).
4. Molybdopterin => Adenylated molybdopterin. ATP + Molybdopterin <=> Diphosphate + Adenylated molybdopterin (R09726, EC 2.7.7.75). Catalysed by molybdopterin adenylyltransferase: moaB (EH164_15390); molybdopterin adenylyltransferase: EH164_18880.
5. Adenylated molybdopterin => Molybdoenzyme molybdenum cofactor. Adenylated molybdopterin + Molybdate <=> Molybdoenzyme molybdenum cofactor + AMP + H2O (R09735, EC 2.10.1.1). Catalysed by molybdopterin molybdotransferase: EH164_15110.

## C1-unit interconversion, prokaryotes (module M00140, partly present)
1. Tetrahydrofolate => 5,10-Methylenetetrahydrofolate. 5,10-Methylenetetrahydrofolate + Glycine + H2O <=> Tetrahydrofolate + L-Serine (R00945, EC 2.1.2.1). Catalysed by glycine hydroxymethyltransferase: EH164_05660.
2. 5,10-Methylenetetrahydrofolate <=> 5,10-Methenyltetrahydrofolate. 5,10-Methylenetetrahydrofolate + NADP+ <=> 5,10-Methenyltetrahydrofolate + NADPH (R01220, EC 1.5.1.5). Catalysed by methylenetetrahydrofolate dehydrogenase (NADP+) / methenyltetrahydrofolate cyclohydrolase: folD (EH164_16490).
3. 5,10-Methenyltetrahydrofolate <=> 10-Formyltetrahydrofolate. 5,10-Methenyltetrahydrofolate + H2O <=> 10-Formyltetrahydrofolate + H+ (R01655, EC 3.5.4.9). Catalysed by methylenetetrahydrofolate dehydrogenase (NADP+) / methenyltetrahydrofolate cyclohydrolase: folD.
4. 10-Formyltetrahydrofolate => Tetrahydrofolate. Reaction R00943. No gene is listed for this step.

## Further reactions
  Coproporphyrin III => Fe-coproporphyrin III. Fe-coproporphyrin III + 2 H+ <=> Coproporphyrin III + Fe2+ (R11329, EC 4.99.1.9). Catalysed by protoporphyrin/coproporphyrin ferrochelatase: EH164_16655.
  D-Fructose 6-phosphate => D-Mannose 6-phosphate. D-Mannose 6-phosphate <=> D-Fructose 6-phosphate (R00772, EC 5.3.1.8). Catalysed by mannose-6-phosphate isomerase: EH164_08345, EH164_12375.
  D-Glucose 1-phosphate => UDP-glucose. UTP + D-Glucose 1-phosphate <=> Diphosphate + UDP-glucose (R00289, EC 2.7.7.9). Catalysed by UTP--glucose-1-phosphate uridylyltransferase: galF (EH164_08085), galU (EH164_10595).
  UDP-glucose => UDP-glucuronate. UDP-glucose + H2O + 2 NAD+ <=> UDP-glucuronate + 2 NADH + 2 H+ (R00286, EC 1.1.1.22). Catalysed by UDPglucose 6-dehydrogenase: EH164_08175.
  L-Gulonate => L-Gulono-1,4-lactone. L-Gulono-1,4-lactone + H2O <=> L-Gulonate (R02933, EC 3.1.1.17). Catalysed by gluconolactonase: EH164_00450.
  Thiamin monophosphate => Thiamine. Thiamin monophosphate + H2O <=> Thiamine + Orthophosphate (R02135, EC 3.1.3.1). Catalysed by alkaline phosphatase: EH164_17370.
  8-Amino-7-(carboxyamino)nonanoate => Dethiobiotin. 8-Amino-7-(carboxyamino)nonanoate + ATP <=> Dethiobiotin + ADP + Orthophosphate (R12934, EC 6.3.3.3). Catalysed by dethiobiotin synthetase: bioD.
  Chorismate => 4-Amino-4-deoxychorismate. Chorismate + L-Glutamine <=> 4-Amino-4-deoxychorismate + L-Glutamate (R01716, EC 2.6.1.85). Catalysed by para-aminobenzoate synthetase component II: EH164_01715; para-aminobenzoate synthetase component I: EH164_09675.
  4-Amino-4-deoxychorismate => 4-Aminobenzoate. 4-Amino-4-deoxychorismate <=> 4-Aminobenzoate + Pyruvate (R05553, EC 4.1.3.38). Catalysed by 4-amino-4-deoxychorismate lyase: EH164_13770.
  Phylloquinone => Phylloquinol. Phylloquinone + NADH + H+ <=> Phylloquinol + NAD+ (R03816, EC 1.6.5.2). Catalysed by NAD(P)H dehydrogenase (quinone): EH164_04315, EH164_15070; NAD(P)H dehydrogenase (quinone): EH164_19980.
  Heme => Heme O. Heme + H2O + trans,trans-Farnesyl diphosphate <=> Heme O + Diphosphate (R07411, EC 2.5.1.141). Catalysed by heme o synthase: EH164_17030.
  GTP => 7,8-Dihydroneopterin 3'-triphosphate. GTP + H2O <=> 7,8-Dihydroneopterin 3'-triphosphate + Formate (R00424, EC 3.5.4.16). Catalysed by GTP cyclohydrolase IA: folE.
  7,8-Dihydroneopterin 3'-triphosphate => 6-Pyruvoyltetrahydropterin. 7,8-Dihydroneopterin 3'-triphosphate <=> 6-Pyruvoyltetrahydropterin + Triphosphate (R04286, EC 4.2.3.12). Catalysed by 6-pyruvoyltetrahydropterin/6-carboxytetrahydropterin synthase: queD (EH164_17830), queD (EH164_19590).
  4-Methyl-5-(2-phosphooxyethyl)thiazole + 4-Amino-5-hydroxymethyl-2-methylpyrimidine diphosphate => Thiamin monophosphate. 4-Amino-5-hydroxymethyl-2-methylpyrimidine diphosphate + 4-Methyl-5-(2-phosphooxyethyl)thiazole <=> Diphosphate + Thiamin monophosphate (R03223, EC 2.5.1.3). Catalysed by thiamine-phosphate pyrophosphorylase: EH164_21070.
  Menaquinone => Menaquinol. Menaquinone + H+ + NADH <=> Menaquinol + NAD+ (R02964, EC 1.6.5.2). Catalysed by NAD(P)H dehydrogenase (quinone): EH164_04315, EH164_15070; NAD(P)H dehydrogenase (quinone): EH164_19980.
  NAD+ => NADP+. ATP + NAD+ <=> ADP + NADP+ (R00104, EC 2.7.1.23). Catalysed by NAD+ kinase: EH164_05210.
  Dihydrofolate <=> Folate. Dihydrofolate + NAD+ <=> Folate + NADH + H+ (R02235, EC 1.5.1.3). Catalysed by dihydrofolate reductase: EH164_18770.
  Folate => Tetrahydrofolate. Tetrahydrofolate + 2 NAD+ <=> Folate + 2 NADH + 2 H+ (R00937, EC 1.5.1.3). Catalysed by dihydrofolate reductase: EH164_18770.
  Tetrahydrofolate <=> THF-L-glutamate. ATP + Tetrahydrofolate + L-Glutamate <=> ADP + Orthophosphate + THF-L-glutamate (R00942, EC 6.3.2.17). Catalysed by dihydrofolate synthase / folylpolyglutamate synthase: EH164_07000.
  Folate => Tetrahydrofolate. Tetrahydrofolate + 2 NADP+ <=> Folate + 2 NADPH + 2 H+ (R00940, EC 1.5.1.3). Catalysed by dihydrofolate reductase: EH164_18770.
  Dihydrofolate <=> Folate. Dihydrofolate + NADP+ <=> Folate + NADPH + H+ (R02236, EC 1.5.1.3). Catalysed by dihydrofolate reductase: EH164_18770.
  4-Amino-5-hydroxymethyl-2-methylpyrimidine => 4-Amino-2-methyl-5-(phosphooxymethyl)pyrimidine. ATP + 4-Amino-5-hydroxymethyl-2-methylpyrimidine <=> ADP + 4-Amino-2-methyl-5-(phosphooxymethyl)pyrimidine (R03471, EC 2.7.1.49). Catalysed by hydroxymethylpyrimidine/phosphomethylpyrimidine kinase: thiD.
  5-(2-Hydroxyethyl)-4-methylthiazole => 4-Methyl-5-(2-phosphooxyethyl)thiazole. ATP + 5-(2-Hydroxyethyl)-4-methylthiazole <=> ADP + 4-Methyl-5-(2-phosphooxyethyl)thiazole (R04448, EC 2.7.1.50). Catalysed by hydroxyethylthiazole kinase: EH164_07850.
  Enzyme N6-(dihydrolipoyl)lysine <=> Enzyme N6-(lipoyl)lysine. Enzyme N6-(dihydrolipoyl)lysine + NAD+ <=> Enzyme N6-(lipoyl)lysine + NADH + H+ (R07618, EC 1.8.1.4). Catalysed by dihydrolipoyl dehydrogenase: lpdA (EH164_16865), lpdA (EH164_18440).
  Pyridoxal <=> Pyridoxal phosphate. ATP + Pyridoxal <=> ADP + Pyridoxal phosphate (R00174, EC 2.7.1.35). Catalysed by pyridoxine kinase: EH164_06220.
  L-Methionine => S-Adenosyl-L-methionine. Orthophosphate + Diphosphate + S-Adenosyl-L-methionine <=> ATP + L-Methionine + H2O (R00177, EC 2.5.1.6). Catalysed by S-adenosylmethionine synthetase: metK (EH164_03520).
  Nicotinamide => Nicotinate. Nicotinamide + H2O <=> Nicotinate + Ammonia (R01268, EC 3.5.1.19). Catalysed by nicotinamidase/pyrazinamidase: EH164_13065.
  Nicotinate => Nicotinate D-ribonucleotide. Nicotinate D-ribonucleotide + Diphosphate + ADP + Orthophosphate <=> Nicotinate + 5-Phospho-alpha-D-ribose 1-diphosphate + ATP + H2O + H+ (R01724, EC 6.3.4.21). Catalysed by nicotinate phosphoribosyltransferase: pncB (EH164_14525).
  Cob(I)alamin => Cobamide coenzyme. ATP + Cob(I)alamin <=> Triphosphate + Cobamide coenzyme (R01492, EC 2.5.1.17). Catalysed by cob(I)alamin adenosyltransferase: cobO.
  Pyridoxine <=> Pyridoxine phosphate. ATP + Pyridoxine <=> ADP + Pyridoxine phosphate (R01909, EC 2.7.1.35). Catalysed by pyridoxine kinase: EH164_06220.
  L-Cysteine => [Enzyme]-S-sulfanylcysteine. [Enzyme]-cysteine + L-Cysteine <=> [Enzyme]-S-sulfanylcysteine + L-Alanine (R07460, EC 2.8.1.7). Catalysed by cysteine desulfurase: EH164_05700.
  Octanoic acid => [Lipoyl-carrier protein E2]-N6-octanoyl-L-lysine. ATP + Octanoic acid + Lipoyl-carrier protein E2 <=> [Lipoyl-carrier protein E2]-N6-octanoyl-L-lysine + AMP + Diphosphate (R12429, EC 6.3.1.20). Catalysed by lipoate---protein ligase: lplA (EH164_19010).
  7,8-Dihydrobiopterin => Tetrahydrobiopterin. Tetrahydrobiopterin + NADP+ <=> 7,8-Dihydrobiopterin + NADPH + H+ (R11765, EC 1.5.1.3). Catalysed by dihydrofolate reductase: EH164_18770.
  THF-polyglutamate <=> THF-polyglutamate. ATP + THF-polyglutamate(n) + L-Glutamate <=> ADP + Orthophosphate + THF-polyglutamate(n+1) (R04241, EC 6.3.2.17). Catalysed by dihydrofolate synthase / folylpolyglutamate synthase: EH164_07000.

## Other genes on the map
  EH164_02620: SCP2 domain-containing protein [K24843]

## Modules complete in this genome
  Riboflavin biosynthesis, plants and bacteria, GTP => riboflavin/FMN/FAD (M00125)
  Tetrahydrofolate biosynthesis, GTP => THF (M00126)
  Thiamine biosynthesis, prokaryotes, AIR (+ DXP/tyrosine) => TMP/TPP (M00127)
  Adenine ribonucleotide biosynthesis, IMP => ADP,ATP (M00049)
  De novo pyrimidine biosynthesis, glutamine (+ PRPP) => UMP (M00051)
  Pyrimidine ribonucleotide biosynthesis, UMP => UDP/UTP,CDP/CTP (M00052)
  NAD biosynthesis, aspartate => quinolinate => NAD (M00115)
  Menaquinone biosynthesis, chorismate (+ polyprenyl-PP) => menaquinol (M00116)
  Ubiquinone biosynthesis, prokaryotes, chorismate (+ polyprenyl-PP) => ubiquinol (M00117)
  Glutathione biosynthesis, glutamate => glutathione (M00118)
  Pantothenate biosynthesis, valine/L-aspartate => pantothenate (M00119)
  Coenzyme A biosynthesis, pantothenate => CoA (M00120)
  Heme biosynthesis, plants and bacteria, glutamate => heme (M00121)
  Biotin biosynthesis, pimeloyl-ACP/CoA => biotin (M00123)
  Pyridoxal phosphate biosynthesis, erythrose-4P => pyridoxal-P (M00124)
  Pimeloyl-ACP biosynthesis, BioC-BioH pathway, malonyl-ACP => pimeloyl-ACP (M00572)
  Siroheme biosynthesis, glutamyl-tRNA => siroheme (M00846)
  Lipoic acid biosynthesis, plants and bacteria, octanoyl-ACP => dihydrolipoyl-E2/H (M00881)
  Ubiquinone biosynthesis, O2-independent, prokaryotes, chorismate (+ polyprenyl-PP) => ubiquinol (M00989)
